One subsystem of KBase model GCF_000024765.1, a genome-scale metabolic model of Halothiobacillus neapolitanus c2: 4 reactions and 6 genes.
The model file names no subsystems; reactions are grouped by the subsystem or pathway that their identifiers have in BiGG, VMH, KEGG or MetaCyc, so a group may be only a fragment of its pathway.

reaction | equation | compartment | EC | gene rule | PMID
ATP:D-ribulose-5-phosphate 1-phosphotransferase | ATP + D-Ribulose5-phosphate <=> ADP + H+ + D-Ribulose 1,5-bisphosphate | cytosol | 2.7.1.19 | HNEAP_RS02835 | -
3-phospho-D-glycerate carboxy-lyase (dimerizing; D-ribulose-1,5-bisphosphate-forming) | H2O + CO2 + D-Ribulose 1,5-bisphosphate <=> 2 H+ + 2 3-Phosphoglycerate | cytosol | 4.1.1.39 | HNEAP_RS05505 or HNEAP_RS04660 or HNEAP_RS04655 | -
Sedoheptulose 1,7-bisphosphate D-glyceraldehyde-3-phosphate-lyase | Sedoheptulose 1,7-bisphosphate <=> Glycerone-phosphate + D-Erythrose4-phosphate | cytosol | 4.1.2.-, 4.1.2.13 | HNEAP_RS02015 | -
D-Fructose 6-phosphate:D-glyceraldehyde-3-phosphate glycolaldehyde transferase | D-fructose-6-phosphate + Glyceraldehyde3-phosphate <=> D-Xylulose5-phosphate + D-Erythrose4-phosphate | cytosol | 2.2.1.1 | HNEAP_RS02035 | -

Subsystem: Carbon fixation in photosynthetic organisms